De Novo Triacylglycerol Biosynthesis TG(a-21:0/18:0/13:0) (PW164196)

Organism: Bos taurus
Category: Metabolic
Propagated by homology from PW038974

Description:
A triglyceride (TG, triacylglycerol, TAG, or triacylglyceride) is an ester derived from glycerol and three fatty acids. Triglycerides are the main constituents of body fat in humans and other animals, as well as vegetable fat. They are also present in the blood to enable the bidirectional transference of adipose fat and blood glucose from the liver, and are a major component of human skin oils. (Wikipedia) De novo biosynthesis of triglycerides is also known as the phosphatidic acid pathway, and it is mainly associated with the liver and adipose tissue. All membrane-localized enzymes are coloured dark green in the image. First, dihydroxyacetone phosphate (or glycerone phosphate) from glycolysis is used by the cytosolic enzyme glycerol-3-phosphate dehydrogenase [NAD(+)] to synthesize sn-glycerol 3-phosphate. Second, the mitochondrial outer membrane enzyme glycerol-3-phosphate acyltransferase esterifies an acyl-group to the sn-1 position of sn-glycerol 3-phosphate to form 1-acyl-sn-glycerol 3-phosphate (lysophosphatidic acid or LPA). The next three steps are localized to the endoplasmic reticulum membrane. The enzyme 1-acyl-sn-glycerol-3-phosphate acyltransferase converts LPA into phosphatidic acid (1,2-diacyl-sn-glycerol 3-phosphate) by esterifying an acyl-group to the sn-2 position of the glycerol backbone. Next, magnesium-dependent phosphatidate phosphatase catalyzes the conversion of phosphatidic acid into diacylglycerol. Last, the enzyme diacylglycerol O-acyltransferase synthesizes triacylglycerol from diacylglycerol and a fatty acyl-CoA.

Proteins:
Glycerol-3-phosphate dehydrogenase [NAD(+)], cytoplasmic (GPD1, Q5EA88)

Metabolites:
Anteisoheneicosanoyl-CoA; Coenzyme A; DG(a-21:0/18:0/0:0); Dihydroxyacetone phosphate; Glycerol 3-phosphate; Hydrogen Ion; LysoPA(a-21:0/0:0); NAD; NADH; PA(a-21:0/18:0); Phosphate; Stearoyl-CoA; TG(a-21:0/18:0/13:0); Tridecanoyl-CoA; Water

Reactions among these elements:
1. Dihydroxyacetone phosphate + NADH => Glycerol 3-phosphate + NAD; catalyst: Glycerol-3-phosphate dehydrogenase [NAD(+)], cytoplasmic (GPD1)
2. Anteisoheneicosanoyl-CoA + Glycerol 3-phosphate => Coenzyme A + LysoPA(a-21:0/0:0); catalyst: Glycerol-3-phosphate acyltransferase (GNPAT)
3. LysoPA(a-21:0/0:0) + Stearoyl-CoA => Coenzyme A + PA(a-21:0/18:0); catalyst: 1-Acyl-sn-glycerol-3-phosphate acyltransferase (AGPAT1)
4. PA(a-21:0/18:0) + Water => DG(a-21:0/18:0/0:0) + Phosphate; catalyst: Phosphatidate phosphatase
5. DG(a-21:0/18:0/0:0) + Tridecanoyl-CoA => TG(a-21:0/18:0/13:0) + Coenzyme A; catalyst: Diacylglycerol O-acyltransferase